Organism: Saccharomyces cerevisiae S288C
Source: YMDB

Proteins:
Probable 1-acyl-sn-glycerol-3-phosphate acyltransferase (SLC1, YDL052C, P33333); Glycerol-3-phosphate O-acyltransferase 1 (GPT1, YBL011W, P32784); Glycerol-3-phosphate O-acyltransferase 2 (GPT2, YKR067W, P36148); Lysophospholipid acyltransferase (ALE1, YOR175C, Q08548); CDP-diacylglycerol--glycerol-3-phosphate 3-phosphatidyltransferase (PGS1, YCL004W, P25578); Phosphatidate cytidylyltransferase (CDS1, YBR029C, P38221); Cardiolipin synthase (CRD1, YDL142C, Q07560); Lipase 5 (TGL5, YOR081C, Q12043); Lipase 4 (TGL4, YKR089C, P36165); Phosphatidylglycerophosphatase GEP4, mitochondrial (GEP4, YHR100C, P38812); Taz1p (N1NWI7); Cld1p (N1P9W4); Mitochondrial distribution and morphology protein 35 (MDM35, YKL053C-A, O60200); Mitochondrial distribution and morphology protein 10 (MDM10, YAL010C, P18409); Maintenance of mitochondrial morphology protein 1 (MMM1, YLL006W, P41800); Mitochondrial distribution and morphology protein 34 (MDM34, YGL219C, P53083); Phosphatidate cytidylyltransferase, mitochondrial (TAM41, YGR046W, P53230); Protein UPS1, mitochondrial (UPS1, YLR193C, Q05776); Lysophosphatidic acid:oleoyl-CoA acyltransferase 1 (LOA1, YPR139C, Q06508); Mitochondrial distribution and morphology protein 12 (MDM12, YOL009C, Q92328)

Metabolites:
Coenzyme A; Glycerol 3-phosphate; Pyrophosphate; LPA(16:0/0:0); Cytidine triphosphate; Palmityl-CoA; Dihydroxyacetone phosphate; Cytidine monophosphate; NADPH; NADP; hexadec-2-enoyl-CoA; palmitoyl-CoA; hydron; water; phosphate; PA(16:0/16:1(9Z)); PG(16:0/16:1(9Z)); CL(16:0/16:1(9Z)/16:1(11Z)/20:0); 1-MLCL(0:0/16:0/16:0/16:0); 2-MLCL(16:0/16:0/16:0/0:0); CDP-DG(16:0/16:1(9Z)); CDP-DG(16:1(11Z)/20:0); PGP(16:0/16:1(9Z)); Glycerone phosphate

Reactions of these enzymes among the pathway's metabolites:
1. PA(16:0/16:1(9Z)) + Hydrogen Ion + Cytidine triphosphate => Pyrophosphate + CDP-DG(16:0/16:1(9Z)); enzyme: Phosphatidate cytidylyltransferase (CDS1), Phosphatidate cytidylyltransferase, mitochondrial (TAM41)
2. CDP-DG(16:0/16:1(9Z)) + Glycerol 3-phosphate => PGP(16:0/16:1(9Z)) + Hydrogen Ion + Cytidine monophosphate; enzyme: CDP-diacylglycerol--glycerol-3-phosphate 3-phosphatidyltransferase (PGS1)
3. PGP(16:0/16:1(9Z)) + Water => Phosphate + PG(16:0/16:1(9Z)); enzyme: Phosphatidylglycerophosphatase GEP4, mitochondrial (GEP4)
4. PG(16:0/16:1(9Z)) + CDP-DG(16:1(11Z)/20:0) => Cytidine monophosphate + Hydrogen Ion + CL(16:0/16:1(9Z)/16:1(11Z)/20:0); enzyme: Cardiolipin synthase (CRD1)
5. CL(16:0/16:1(9Z)/16:1(11Z)/20:0) => 1-MLCL(0:0/16:0/16:0/16:0); enzyme: Cld1p (N1P9W4)
6. 2-MLCL(16:0/16:0/16:0/0:0) => CL(16:0/16:1(9Z)/16:1(11Z)/20:0); enzyme: Taz1p (N1NWI7)

Pathway: Cardiolipin Biosynthesis CL(16:0/16:1(9Z)/16:1(11Z)/20:0) (PW012529)